A KEGG organism pathway
Organism: Thauera sp. GDN1 (Prokaryotes > Bacteria > Betaproteobacteria > Thauera)
Projected from a reference pathway through KEGG orthologs, so not all of it need apply to this organism.
Only part of this genome's gene assignments is listed here.

[Reaction sequence 1]
1) Acetyl-[acyl-carrier protein] + Malonyl-[acyl-carrier protein] => Acetoacetyl-[acp]. Acetyl-[acyl-carrier protein] + Malonyl-[acyl-carrier protein] <=> Acetoacetyl-[acp] + CO2 + Acyl-carrier protein (R04355, EC 2.3.1.179). Catalysed by 3-oxoacyl-[acyl-carrier-protein] synthase II: fabF (CKCBHOJB_01855).
2) Acetoacetyl-[acp] => (3R)-3-Hydroxybutanoyl-[acyl-carrier protein]. (3R)-3-Hydroxybutanoyl-[acyl-carrier protein] + NADP+ <=> Acetoacetyl-[acp] + NADPH + H+ (R04533, EC 1.1.1.100). Catalysed by 3-oxoacyl-[acyl-carrier protein] reductase: fabG_1 (CKCBHOJB_01853), fabG_4 (CKCBHOJB_02311).
3) (3R)-3-Hydroxybutanoyl-[acyl-carrier protein] => But-2-enoyl-[acyl-carrier protein]. (3R)-3-Hydroxybutanoyl-[acyl-carrier protein] <=> But-2-enoyl-[acyl-carrier protein] + H2O (R04428, EC 4.2.1.59). Catalysed by 3-hydroxyacyl-[acyl-carrier-protein] dehydratase: fabZ (CKCBHOJB_02037).
4) But-2-enoyl-[acyl-carrier protein] => Butyryl-[acp]. Butyryl-[acp] + NAD+ <=> But-2-enoyl-[acyl-carrier protein] + NADH + H+ (R04429, EC 1.3.1.9). Catalysed by enoyl-[acyl-carrier protein] reductase I: fabI_1 (CKCBHOJB_01368), fabI_2 (CKCBHOJB_02191). Alternatively: Butyryl-[acp] + NADP+ <=> But-2-enoyl-[acyl-carrier protein] + NADPH + H+ (R04430, EC 1.3.1.10). Catalysed by enoyl-[acyl-carrier protein] reductase I: fabI_1, fabI_2.
5) Butyryl-[acp] + Malonyl-[acyl-carrier protein] => 3-Oxohexanoyl-[acp]. Butyryl-[acp] + Malonyl-[acyl-carrier protein] <=> 3-Oxohexanoyl-[acp] + CO2 + Acyl-carrier protein (R04952, EC 2.3.1.179). Catalysed by 3-oxoacyl-[acyl-carrier-protein] synthase II: fabF.
6) 3-Oxohexanoyl-[acp] => (3R)-3-Hydroxyhexanoyl-[acyl-carrier protein]. (3R)-3-Hydroxyhexanoyl-[acyl-carrier protein] + NADP+ <=> 3-Oxohexanoyl-[acp] + NADPH + H+ (R04953, EC 1.1.1.100). Catalysed by 3-oxoacyl-[acyl-carrier protein] reductase: fabG_1, fabG_4.
7) (3R)-3-Hydroxyhexanoyl-[acyl-carrier protein] => trans-Hex-2-enoyl-[acp]. (3R)-3-Hydroxyhexanoyl-[acyl-carrier protein] <=> trans-Hex-2-enoyl-[acp] + H2O (R04954, EC 4.2.1.59). Catalysed by 3-hydroxyacyl-[acyl-carrier-protein] dehydratase: fabZ.
8) trans-Hex-2-enoyl-[acp] => Hexanoyl-[acp]. Hexanoyl-[acp] + NAD+ <=> trans-Hex-2-enoyl-[acp] + NADH + H+ (R04955, EC 1.3.1.9). Catalysed by enoyl-[acyl-carrier protein] reductase I: fabI_1, fabI_2. Alternatively: Hexanoyl-[acp] + NADP+ <=> trans-Hex-2-enoyl-[acp] + NADPH + H+ (R04956, EC 1.3.1.10). Catalysed by enoyl-[acyl-carrier protein] reductase I: fabI_1, fabI_2.
9) Hexanoyl-[acp] + Malonyl-[acyl-carrier protein] => 3-Oxooctanoyl-[acp]. Hexanoyl-[acp] + Malonyl-[acyl-carrier protein] <=> 3-Oxooctanoyl-[acp] + CO2 + Acyl-carrier protein (R04957, EC 2.3.1.179). Catalysed by 3-oxoacyl-[acyl-carrier-protein] synthase II: fabF.
10) 3-Oxooctanoyl-[acp] => (3R)-3-Hydroxyoctanoyl-[acyl-carrier protein]. (3R)-3-Hydroxyoctanoyl-[acyl-carrier protein] + NADP+ <=> 3-Oxooctanoyl-[acp] + NADPH + H+ (R04536, EC 1.1.1.100). Catalysed by 3-oxoacyl-[acyl-carrier protein] reductase: fabG_1, fabG_4.
11) (3R)-3-Hydroxyoctanoyl-[acyl-carrier protein] => trans-Oct-2-enoyl-[acp]. (3R)-3-Hydroxyoctanoyl-[acyl-carrier protein] <=> trans-Oct-2-enoyl-[acp] + H2O (R04537, EC 4.2.1.59). Catalysed by 3-hydroxyacyl-[acyl-carrier-protein] dehydratase: fabZ.
12) trans-Oct-2-enoyl-[acp] => Octanoyl-[acp]. Octanoyl-[acp] + NAD+ <=> trans-Oct-2-enoyl-[acp] + NADH + H+ (R04958, EC 1.3.1.9). Catalysed by enoyl-[acyl-carrier protein] reductase I: fabI_1, fabI_2. Alternatively: Octanoyl-[acp] + NADP+ <=> trans-Oct-2-enoyl-[acp] + NADPH + H+ (R04959, EC 1.3.1.10). Catalysed by enoyl-[acyl-carrier protein] reductase I: fabI_1, fabI_2.
13) Octanoyl-[acp] + Malonyl-[acyl-carrier protein] => 3-Oxodecanoyl-[acp]. Octanoyl-[acp] + Malonyl-[acyl-carrier protein] <=> 3-Oxodecanoyl-[acp] + CO2 + Acyl-carrier protein (R04960, EC 2.3.1.179). Catalysed by 3-oxoacyl-[acyl-carrier-protein] synthase II: fabF.
14) 3-Oxodecanoyl-[acp] => (3R)-3-Hydroxydecanoyl-[acyl-carrier protein]. (3R)-3-Hydroxydecanoyl-[acyl-carrier protein] + NADP+ <=> 3-Oxodecanoyl-[acp] + NADPH (R04534, EC 1.1.1.100). Catalysed by 3-oxoacyl-[acyl-carrier protein] reductase: fabG_1, fabG_4.
15) (3R)-3-Hydroxydecanoyl-[acyl-carrier protein] => trans-Dec-2-enoyl-[acp]. (3R)-3-Hydroxydecanoyl-[acyl-carrier protein] <=> trans-Dec-2-enoyl-[acp] + H2O (R04535, EC 4.2.1.59). Catalysed by 3-hydroxyacyl-[acyl-carrier-protein] dehydratase: fabZ.
16) trans-Dec-2-enoyl-[acp] => Decanoyl-[acp]. Decanoyl-[acp] + NAD+ <=> trans-Dec-2-enoyl-[acp] + NADH + H+ (R04961, EC 1.3.1.9). Catalysed by enoyl-[acyl-carrier protein] reductase I: fabI_1, fabI_2. Alternatively: Decanoyl-[acp] + NADP+ <=> trans-Dec-2-enoyl-[acp] + NADPH + H+ (R04962, EC 1.3.1.10). Catalysed by enoyl-[acyl-carrier protein] reductase I: fabI_1, fabI_2.
17) Decanoyl-[acp] + Malonyl-[acyl-carrier protein] => 3-Oxododecanoyl-[acp]. Decanoyl-[acp] + Malonyl-[acyl-carrier protein] <=> 3-Oxododecanoyl-[acp] + CO2 + Acyl-carrier protein (R04963, EC 2.3.1.179). Catalysed by 3-oxoacyl-[acyl-carrier-protein] synthase II: fabF.
18) 3-Oxododecanoyl-[acp] => (3R)-3-Hydroxydodecanoyl-[acyl-carrier protein]. (3R)-3-Hydroxydodecanoyl-[acyl-carrier protein] + NADP+ <=> 3-Oxododecanoyl-[acp] + NADPH + H+ (R04964, EC 1.1.1.100). Catalysed by 3-oxoacyl-[acyl-carrier protein] reductase: fabG_1, fabG_4.
19) (3R)-3-Hydroxydodecanoyl-[acyl-carrier protein] => trans-Dodec-2-enoyl-[acp]. (3R)-3-Hydroxydodecanoyl-[acyl-carrier protein] <=> trans-Dodec-2-enoyl-[acp] + H2O (R04965, EC 4.2.1.59). Catalysed by 3-hydroxyacyl-[acyl-carrier-protein] dehydratase: fabZ.
20) trans-Dodec-2-enoyl-[acp] => Dodecanoyl-[acyl-carrier protein]. Dodecanoyl-[acyl-carrier protein] + NAD+ <=> trans-Dodec-2-enoyl-[acp] + NADH + H+ (R04724, EC 1.3.1.9). Catalysed by enoyl-[acyl-carrier protein] reductase I: fabI_1, fabI_2. Alternatively: Dodecanoyl-[acyl-carrier protein] + NADP+ <=> trans-Dodec-2-enoyl-[acp] + NADPH + H+ (R04725, EC 1.3.1.10). Catalysed by enoyl-[acyl-carrier protein] reductase I: fabI_1, fabI_2.
21) Dodecanoyl-[acyl-carrier protein] + Malonyl-[acyl-carrier protein] => 3-Oxotetradecanoyl-[acp]. Dodecanoyl-[acyl-carrier protein] + Malonyl-[acyl-carrier protein] <=> 3-Oxotetradecanoyl-[acp] + CO2 + Acyl-carrier protein (R04726, EC 2.3.1.179). Catalysed by 3-oxoacyl-[acyl-carrier-protein] synthase II: fabF.
22) 3-Oxotetradecanoyl-[acp] => (3R)-3-Hydroxytetradecanoyl-[acyl-carrier protein]. (3R)-3-Hydroxytetradecanoyl-[acyl-carrier protein] + NADP+ <=> 3-Oxotetradecanoyl-[acp] + NADPH + H+ (R04566, EC 1.1.1.100). Catalysed by 3-oxoacyl-[acyl-carrier protein] reductase: fabG_1, fabG_4.
23) (3R)-3-Hydroxytetradecanoyl-[acyl-carrier protein] => trans-Tetradec-2-enoyl-[acp]. (3R)-3-Hydroxytetradecanoyl-[acyl-carrier protein] <=> trans-Tetradec-2-enoyl-[acp] + H2O (R04568, EC 4.2.1.59). Catalysed by 3-hydroxyacyl-[acyl-carrier-protein] dehydratase: fabZ.
24) trans-Tetradec-2-enoyl-[acp] => Tetradecanoyl-[acp]. Tetradecanoyl-[acp] + NAD+ <=> trans-Tetradec-2-enoyl-[acp] + NADH + H+ (R04966, EC 1.3.1.9). Catalysed by enoyl-[acyl-carrier protein] reductase I: fabI_1, fabI_2. Alternatively: Tetradecanoyl-[acp] + NADP+ <=> trans-Tetradec-2-enoyl-[acp] + NADPH + H+ (R04967, EC 1.3.1.10). Catalysed by enoyl-[acyl-carrier protein] reductase I: fabI_1, fabI_2.
25) Tetradecanoyl-[acp] + Malonyl-[acyl-carrier protein] => 3-Oxohexadecanoyl-[acp]. Tetradecanoyl-[acp] + Malonyl-[acyl-carrier protein] <=> 3-Oxohexadecanoyl-[acp] + CO2 + Acyl-carrier protein (R04968, EC 2.3.1.179). Catalysed by 3-oxoacyl-[acyl-carrier-protein] synthase II: fabF.
26) 3-Oxohexadecanoyl-[acp] => (3R)-3-Hydroxypalmitoyl-[acyl-carrier protein]. (3R)-3-Hydroxypalmitoyl-[acyl-carrier protein] + NADP+ <=> 3-Oxohexadecanoyl-[acp] + NADPH + H+ (R04543, EC 1.1.1.100). Catalysed by 3-oxoacyl-[acyl-carrier protein] reductase: fabG_1, fabG_4.
27) (3R)-3-Hydroxypalmitoyl-[acyl-carrier protein] => trans-Hexadec-2-enoyl-[acp]. (3R)-3-Hydroxypalmitoyl-[acyl-carrier protein] <=> trans-Hexadec-2-enoyl-[acp] + H2O (R04544, EC 4.2.1.59). Catalysed by 3-hydroxyacyl-[acyl-carrier-protein] dehydratase: fabZ.
28) trans-Hexadec-2-enoyl-[acp] => Hexadecanoyl-[acp]. Hexadecanoyl-[acp] + NAD+ <=> trans-Hexadec-2-enoyl-[acp] + NADH + H+ (R04969, EC 1.3.1.9). Catalysed by enoyl-[acyl-carrier protein] reductase I: fabI_1, fabI_2. Alternatively: Hexadecanoyl-[acp] + NADP+ <=> trans-Hexadec-2-enoyl-[acp] + NADPH + H+ (R04970, EC 1.3.1.10). Catalysed by enoyl-[acyl-carrier protein] reductase I: fabI_1, fabI_2.

[Reaction sequence 2]
1) Palmitoyl-CoA => trans-Hexadec-2-enoyl-CoA. Palmitoyl-CoA + FAD <=> trans-Hexadec-2-enoyl-CoA + FADH2 (R01279, EC 1.3.99.-). Catalysed by acyl-CoA dehydrogenase: fadE (CKCBHOJB_03124).
2) trans-Hexadec-2-enoyl-CoA <=> (S)-3-Hydroxyhexadecanoyl-CoA. (S)-3-Hydroxyhexadecanoyl-CoA <=> trans-Hexadec-2-enoyl-CoA + H2O (R04738, EC 4.2.1.17). Catalysed by enoyl-CoA hydratase: echA8_1 (CKCBHOJB_00605), paaF_2 (CKCBHOJB_02369); 3-hydroxyacyl-CoA dehydrogenase / enoyl-CoA hydratase / 3-hydroxybutyryl-CoA epimerase: fadJ_1 (CKCBHOJB_02270), fadJ_2 (CKCBHOJB_03122).
3) (S)-3-Hydroxyhexadecanoyl-CoA <=> 3-Oxopalmitoyl-CoA. (S)-3-Hydroxyhexadecanoyl-CoA + NAD+ <=> 3-Oxopalmitoyl-CoA + NADH + H+ (R04737, EC 1.1.1.35). Catalysed by 3-hydroxyacyl-CoA dehydrogenase / enoyl-CoA hydratase / 3-hydroxybutyryl-CoA epimerase: fadJ_1, fadJ_2; 3-hydroxyacyl-CoA dehydrogenase: fadN (CKCBHOJB_03120).
4) 3-Oxopalmitoyl-CoA <=> Tetradecanoyl-CoA + Acetyl-CoA. Tetradecanoyl-CoA + Acetyl-CoA <=> CoA + 3-Oxopalmitoyl-CoA (R03991, EC 2.3.1.16). Catalysed by acetyl-CoA acyltransferase: fadA_2 (CKCBHOJB_02285), fadA5 (CKCBHOJB_02314), fadA_3 (CKCBHOJB_03119).
5) Tetradecanoyl-CoA => trans-Tetradec-2-enoyl-CoA. Tetradecanoyl-CoA + FAD <=> trans-Tetradec-2-enoyl-CoA + FADH2 (R03990, EC 1.3.99.-). Catalysed by acyl-CoA dehydrogenase: fadE.
6) trans-Tetradec-2-enoyl-CoA <=> (S)-3-Hydroxytetradecanoyl-CoA. (S)-3-Hydroxytetradecanoyl-CoA <=> trans-Tetradec-2-enoyl-CoA + H2O (R04740, EC 4.2.1.17). Catalysed by enoyl-CoA hydratase: echA8_1, paaF_2; 3-hydroxyacyl-CoA dehydrogenase / enoyl-CoA hydratase / 3-hydroxybutyryl-CoA epimerase: fadJ_1, fadJ_2.
7) (S)-3-Hydroxytetradecanoyl-CoA <=> 3-Oxotetradecanoyl-CoA. (S)-3-Hydroxytetradecanoyl-CoA + NAD+ <=> 3-Oxotetradecanoyl-CoA + NADH (R04739, EC 1.1.1.35). Catalysed by 3-hydroxyacyl-CoA dehydrogenase / enoyl-CoA hydratase / 3-hydroxybutyryl-CoA epimerase: fadJ_1, fadJ_2; 3-hydroxyacyl-CoA dehydrogenase: fadN.
8) 3-Oxotetradecanoyl-CoA <=> Lauroyl-CoA + Acetyl-CoA. Lauroyl-CoA + Acetyl-CoA <=> CoA + 3-Oxotetradecanoyl-CoA (R03858, EC 2.3.1.16). Catalysed by acetyl-CoA acyltransferase: fadA_2, fadA5, fadA_3.
9) Lauroyl-CoA => 2-trans-Dodecenoyl-CoA. Lauroyl-CoA + FAD <=> 2-trans-Dodecenoyl-CoA + FADH2 (R03857, EC 1.3.99.-). Catalysed by acyl-CoA dehydrogenase: fadE.
10) 2-trans-Dodecenoyl-CoA <=> (S)-3-Hydroxydodecanoyl-CoA. (S)-3-Hydroxydodecanoyl-CoA <=> 2-trans-Dodecenoyl-CoA + H2O (R04170, EC 4.2.1.17). Catalysed by enoyl-CoA hydratase: echA8_1, paaF_2; 3-hydroxyacyl-CoA dehydrogenase / enoyl-CoA hydratase / 3-hydroxybutyryl-CoA epimerase: fadJ_1, fadJ_2.
11) (S)-3-Hydroxydodecanoyl-CoA <=> 3-Oxododecanoyl-CoA. (S)-3-Hydroxydodecanoyl-CoA + NAD+ <=> 3-Oxododecanoyl-CoA + NADH + H+ (R04741, EC 1.1.1.35). Catalysed by 3-hydroxyacyl-CoA dehydrogenase / enoyl-CoA hydratase / 3-hydroxybutyryl-CoA epimerase: fadJ_1, fadJ_2; 3-hydroxyacyl-CoA dehydrogenase: fadN.
12) 3-Oxododecanoyl-CoA <=> Decanoyl-CoA + Acetyl-CoA. Decanoyl-CoA + Acetyl-CoA <=> CoA + 3-Oxododecanoyl-CoA (R04742, EC 2.3.1.16). Catalysed by acetyl-CoA acyltransferase: fadA_2, fadA5, fadA_3.
13) Decanoyl-CoA => trans-Dec-2-enoyl-CoA. Decanoyl-CoA + FAD <=> trans-Dec-2-enoyl-CoA + FADH2 (R04754, EC 1.3.99.-). Catalysed by acyl-CoA dehydrogenase: fadE.
14) trans-Dec-2-enoyl-CoA <=> (S)-Hydroxydecanoyl-CoA. (S)-Hydroxydecanoyl-CoA <=> trans-Dec-2-enoyl-CoA + H2O (R04744, EC 4.2.1.17). Catalysed by enoyl-CoA hydratase: echA8_1, paaF_2; 3-hydroxyacyl-CoA dehydrogenase / enoyl-CoA hydratase / 3-hydroxybutyryl-CoA epimerase: fadJ_1, fadJ_2.
15) (S)-Hydroxydecanoyl-CoA <=> 3-Oxodecanoyl-CoA. (S)-Hydroxydecanoyl-CoA + NAD+ <=> 3-Oxodecanoyl-CoA + NADH + H+ (R04743, EC 1.1.1.35). Catalysed by 3-hydroxyacyl-CoA dehydrogenase: fadN.
16) 3-Oxodecanoyl-CoA <=> Octanoyl-CoA + Acetyl-CoA. Octanoyl-CoA + Acetyl-CoA <=> CoA + 3-Oxodecanoyl-CoA (R03778, EC 2.3.1.16). Catalysed by acetyl-CoA acyltransferase: fadA_2, fadA5, fadA_3.
17) Octanoyl-CoA => trans-Oct-2-enoyl-CoA. Octanoyl-CoA + FAD <=> trans-Oct-2-enoyl-CoA + FADH2 (R03777, EC 1.3.99.-). Catalysed by acyl-CoA dehydrogenase: fadE.
18) trans-Oct-2-enoyl-CoA <=> (S)-3-Hydroxyoctanoyl-CoA. (S)-3-Hydroxyoctanoyl-CoA <=> trans-Oct-2-enoyl-CoA + H2O (R04746, EC 4.2.1.17). Catalysed by enoyl-CoA hydratase: echA8_1, paaF_2; 3-hydroxyacyl-CoA dehydrogenase / enoyl-CoA hydratase / 3-hydroxybutyryl-CoA epimerase: fadJ_1, fadJ_2.
19) (S)-3-Hydroxyoctanoyl-CoA <=> 3-Oxooctanoyl-CoA. (S)-3-Hydroxyoctanoyl-CoA + NAD+ <=> 3-Oxooctanoyl-CoA + NADH + H+ (R04745, EC 1.1.1.35). Catalysed by 3-hydroxyacyl-CoA dehydrogenase / enoyl-CoA hydratase / 3-hydroxybutyryl-CoA epimerase: fadJ_1, fadJ_2; 3-hydroxyacyl-CoA dehydrogenase: fadN.
20) 3-Oxooctanoyl-CoA <=> Hexanoyl-CoA + Acetyl-CoA. Hexanoyl-CoA + Acetyl-CoA <=> CoA + 3-Oxooctanoyl-CoA (R04747, EC 2.3.1.16). Catalysed by acetyl-CoA acyltransferase: fadA_2, fadA5, fadA_3.
21) Hexanoyl-CoA => trans-Hex-2-enoyl-CoA. Hexanoyl-CoA + FAD <=> trans-Hex-2-enoyl-CoA + FADH2 (R04751, EC 1.3.8.1, 1.3.99.-). Catalysed by butyryl-CoA dehydrogenase: mmgC_2 (CKCBHOJB_03203); acyl-CoA dehydrogenase: fadE.
22) trans-Hex-2-enoyl-CoA <=> (S)-Hydroxyhexanoyl-CoA. (S)-Hydroxyhexanoyl-CoA <=> trans-Hex-2-enoyl-CoA + H2O (R04749, EC 4.2.1.17). Catalysed by enoyl-CoA hydratase: echA8_1, paaF_2; 3-hydroxyacyl-CoA dehydrogenase / enoyl-CoA hydratase / 3-hydroxybutyryl-CoA epimerase: fadJ_1, fadJ_2.
23) (S)-Hydroxyhexanoyl-CoA <=> 3-Oxohexanoyl-CoA. (S)-Hydroxyhexanoyl-CoA + NAD+ <=> 3-Oxohexanoyl-CoA + NADH + H+ (R04748, EC 1.1.1.35). Catalysed by 3-hydroxyacyl-CoA dehydrogenase / enoyl-CoA hydratase / 3-hydroxybutyryl-CoA epimerase: fadJ_1, fadJ_2; 3-hydroxyacyl-CoA dehydrogenase: fadN.
24) 3-Oxohexanoyl-CoA <=> Butanoyl-CoA + Acetyl-CoA. Acetyl-CoA + Butanoyl-CoA <=> CoA + 3-Oxohexanoyl-CoA (R01177, EC 2.3.1.16, 2.3.1.9). Catalysed by acetyl-CoA C-acetyltransferase: bktB (CKCBHOJB_02207), fadA_1 (CKCBHOJB_02269), pcaF_2 (CKCBHOJB_03123), thlA (CKCBHOJB_03204); acetyl-CoA acyltransferase: fadA_2, fadA5, fadA_3.
25) Butanoyl-CoA <=> Crotonoyl-CoA. Butanoyl-CoA + FAD <=> FADH2 + Crotonoyl-CoA (R01175, EC 1.3.8.1, 1.3.99.-). Catalysed by butyryl-CoA dehydrogenase: mmgC_2; acyl-CoA dehydrogenase: fadE.
26) Crotonoyl-CoA <=> (S)-3-Hydroxybutanoyl-CoA. (S)-3-Hydroxybutanoyl-CoA <=> Crotonoyl-CoA + H2O (R03026, EC 4.2.1.17). Catalysed by enoyl-CoA hydratase: echA8_1, paaF_2; 3-hydroxyacyl-CoA dehydrogenase / enoyl-CoA hydratase / 3-hydroxybutyryl-CoA epimerase: fadJ_1, fadJ_2.
27) (S)-3-Hydroxybutanoyl-CoA <=> Acetoacetyl-CoA. (S)-3-Hydroxybutanoyl-CoA + NAD+ <=> Acetoacetyl-CoA + NADH + H+ (R01975, EC 1.1.1.35). Catalysed by 3-hydroxyacyl-CoA dehydrogenase / enoyl-CoA hydratase / 3-hydroxybutyryl-CoA epimerase: fadJ_1, fadJ_2; 3-hydroxyacyl-CoA dehydrogenase: fadN.
28) Acetoacetyl-CoA <=> Acetyl-CoA. 2 Acetyl-CoA <=> CoA + Acetoacetyl-CoA (R00238, EC 2.3.1.16, 2.3.1.9). Catalysed by acetyl-CoA C-acetyltransferase: bktB, fadA_1, pcaF_2, thlA; acetyl-CoA acyltransferase: fadA_2, fadA5, fadA_3.

[Reaction sequence 3 (genes listed for only part of it)]
1) Acetyl-CoA => Malonyl-CoA. ATP + Acetyl-CoA + HCO3- <=> ADP + Orthophosphate + Malonyl-CoA (R00742, EC 6.4.1.2). Catalysed by acetyl-CoA carboxylase, biotin carboxylase subunit: accC (CKCBHOJB_00750); acetyl-CoA carboxylase carboxyl transferase subunit alpha: accA (CKCBHOJB_00796); acetyl-CoA carboxylase carboxyl transferase subunit beta: accD (CKCBHOJB_01290); acetyl-CoA carboxylase biotin carboxyl carrier protein: accB (CKCBHOJB_00751).
2) Malonyl-CoA => Malonyl-[acyl-carrier protein]. Malonyl-CoA + Acyl-carrier protein <=> CoA + Malonyl-[acyl-carrier protein] (R01626, EC 2.3.1.39). Catalysed by [acyl-carrier-protein] S-malonyltransferase: fabD (CKCBHOJB_01852).
3) From the substrate of step 1: Acetyl-CoA => Acetyl-[acyl-carrier protein]. Reaction R01624.
4) Acetyl-[acyl-carrier protein] + Malonyl-[acyl-carrier protein] => Acetoacetyl-[acp]. Reaction R04355 (fabF), as in step 1 of reaction sequence 1.
* Alternative to steps 3-4: Acetyl-CoA + Malonyl-[acyl-carrier protein] => Acetoacetyl-[acp]. Acetyl-CoA + Malonyl-[acyl-carrier protein] <=> Acetoacetyl-[acp] + CoA + CO2 (R10707, EC 2.3.1.180). Catalysed by 3-oxoacyl-[acyl-carrier-protein] synthase III: fabH (CKCBHOJB_01851).

[Further reactions]
* Hexadecanoic acid => Palmitoyl-CoA. ATP + Hexadecanoic acid + CoA <=> AMP + Palmitoyl-CoA + Diphosphate (R01280, EC 6.2.1.3). Catalysed by long-chain-fatty-acid---CoA ligase: CKCBHOJB_00887, fadD (CKCBHOJB_01273), CKCBHOJB_02666.
* Hexadecanoyl-[acp] => 3-Oxostearoyl-[acp]. Hexadecanoyl-[acp] + Malonyl-[acyl-carrier protein] <=> 3-Oxostearoyl-[acp] + Acyl-carrier protein + CO2 (R07762, EC 2.3.1.179). Catalysed by 3-oxoacyl-[acyl-carrier-protein] synthase II: fabF.
* 3-Oxostearoyl-[acp] => (3R)-3-Hydroxyoctadecanoyl-[acyl-carrier protein]. 3-Oxostearoyl-[acp] + NADPH + H+ <=> (3R)-3-Hydroxyoctadecanoyl-[acyl-carrier protein] + NADP+ (R07763, EC 1.1.1.100). Catalysed by 3-oxoacyl-[acyl-carrier protein] reductase: fabG_1, fabG_4.
* (3R)-3-Hydroxyoctadecanoyl-[acyl-carrier protein] => (2E)-Octadecenoyl-[acp]. (3R)-3-Hydroxyoctadecanoyl-[acyl-carrier protein] <=> (2E)-Octadecenoyl-[acp] + H2O (R07764, EC 2.3.1.-, 4.2.1.-). Catalysed by 3-hydroxyacyl-[acyl-carrier-protein] dehydratase: fabZ.
* (2E)-Octadecenoyl-[acp] => Octadecanoyl-[acyl-carrier protein]. (2E)-Octadecenoyl-[acp] + NADH + H+ <=> Octadecanoyl-[acyl-carrier protein] + NAD+ (R07765, EC 1.3.1.9). Catalysed by enoyl-[acyl-carrier protein] reductase I: fabI_1, fabI_2.
* Links Stearoyl-CoA and Oleoyl-CoA. Stearoyl-CoA + 2 Ferrocytochrome b5 + Oxygen + 2 H+ <=> Oleoyl-CoA + 2 Ferricytochrome b5 + 2 H2O (R02222, EC 1.14.19.1). Catalysed by stearoyl-CoA desaturase (Delta-9 desaturase): CKCBHOJB_01500.

The pathway described above: Fatty acid metabolism - Thauera sp. GDN1
KEGG pathway thag01212
Class: Pathway map

[Modules complete in this genome]
* beta-Oxidation, acyl-CoA synthesis (M00086)
* Fatty acid biosynthesis, initiation (M00082)
* Fatty acid biosynthesis, elongation (M00083)
* beta-Oxidation (M00087)
